# Cardiolipin Biosynthesis CL(a-13:0/17:0/i-18:0/24:0) (SMP0224360)

Organism: Homo sapiens
Category: Metabolite Pathway / Metabolic

## Summary
Cardiolipin (CL) is an important component of the inner mitochondrial membrane where it constitutes about 20% of the total lipid composition. It is essential for the optimal function of numerous enzymes that are involved in mitochondrial energy metabolism (Wikipedia). Cardiolipin biosynthesis occurs mainly in the mitochondria, but there also exists an alternative synthesis route for CDP-diacylglycerol that takes place in the endoplasmic reticulum. This second route may supplement this pathway. All membrane-localized enzymes are coloured dark green in the image. First, dihydroxyacetone phosphate (or glycerone phosphate) from glycolysis is used by the cytosolic enzyme glycerol-3-phosphate dehydrogenase [NAD(+)] to synthesize sn-glycerol 3-phosphate. Second, the mitochondrial outer membrane enzyme glycerol-3-phosphate acyltransferase esterifies an acyl-group to the sn-1 position of sn-glycerol 3-phosphate to form 1-acyl-sn-glycerol 3-phosphate (lysophosphatidic acid or LPA). Third, the enzyme 1-acyl-sn-glycerol-3-phosphate acyltransferase converts LPA into phosphatidic acid (PA or 1,2-diacyl-sn-glycerol 3-phosphate) by esterifying an acyl-group to the sn-2 position of the glycerol backbone. PA is then transferred to the inner mitochondrial membrane to continue cardiolipin synthesis. Fourth, magnesium-dependent phosphatidate cytidylyltransferase catalyzes the conversion of PA into CDP-diacylglycerol. Fifth, CDP-diacylglycerol--glycerol-3-phosphate 3-phosphatidyltransferase synthesizes phosphatidylglycerophosphate (PGP). Sixth, phosphatidylglycerophosphatase and protein-tyrosine phosphatase dephosphorylates PGP to form phosphatidylglycerol (PG). Last, cardiolipin synthase catalyzes the synthesis of cardiolipin by transferring a phosphatidyl group from a second CDP-diacylglycerol to PG. It requires a divalent metal cation cofactor.

## References
PMID 16678169, PMID 21173190, PMID 22409430, PMID 16460752, PMID 24549054, PMID 7772607, PMID 14702039, PMID 17974005